Pathway: Metabolic pathways - Euwallacea similis (part 4 of 9)
KEGG pathway esim01100
Organism: Euwallacea similis (Eukaryotes > Animals > Insects > Coleoptera)
Projected from a reference pathway through KEGG orthologs, so not all of it need apply to this organism.

[Glutathione biosynthesis, glutamate => glutathione (module M00118, complete in this genome)]
1. L-Glutamate <=> gamma-L-Glutamyl-L-cysteine. ATP + L-Glutamate + L-Cysteine <=> ADP + Orthophosphate + gamma-L-Glutamyl-L-cysteine (R00894, EC 6.3.2.2). Catalysed by glutamate---cysteine ligase catalytic subunit: Gclc (136415955); glutamate---cysteine ligase regulatory subunit: Gclm (136418463).
2. gamma-L-Glutamyl-L-cysteine <=> Glutathione. ATP + gamma-L-Glutamyl-L-cysteine + Glycine <=> ADP + Orthophosphate + Glutathione (R00497, EC 6.3.2.3). Catalysed by glutathione synthase: 136413750, 136413840.

[Sphingosine degradation (module M00100, complete in this genome)]
1. Sphingosine <=> Sphingosine 1-phosphate. Sphingosine + ATP <=> Sphingosine 1-phosphate + ADP (R01926, EC 2.7.1.91). Catalysed by sphingosine kinase: 136418152.
2. Sphingosine 1-phosphate <=> Ethanolamine phosphate. Sphingosine 1-phosphate <=> Ethanolamine phosphate + Hexadecenal (R06516, EC 4.1.2.27). Catalysed by sphinganine-1-phosphate aldolase: Sply (136411296).

[CAM (Crassulacean acid metabolism), light (module M00169, complete in this genome)]
1. (S)-Malate <=> Pyruvate + CO2. (S)-Malate + NADP+ <=> Pyruvate + CO2 + NADPH + H+ (R00216, EC 1.1.1.40). Catalysed by malate dehydrogenase (oxaloacetate-decarboxylating)(NADP+): Men-b (136409500), 136412522, Men (136412560).
2. Pyruvate <=> Phosphoenolpyruvate. ATP + Pyruvate + Orthophosphate <=> AMP + Phosphoenolpyruvate + Diphosphate (R00206, EC 2.7.9.1). Catalysed by pyruvate, orthophosphate dikinase: 136412495.

[Glycogen degradation, glycogen => glucose-6P (module M00855, complete in this genome)]
1. Starch <=> D-Glucose 1-phosphate. Starch + Orthophosphate <=> Amylose + D-Glucose 1-phosphate (R02111, EC 2.4.1.1). Catalysed by glycogen phosphorylase: GlyP (136413336); glycogen debranching enzyme: 136418674.
2. D-Glucose 1-phosphate <=> D-Glucose 6-phosphate (R08639, EC 5.4.2.2). Catalysed by phosphoglucomutase: Pgm1.

[GDP-L-Fuc biosynthesis, GDP-Man => GDP-L-Fuc (module M01016, complete in this genome)]
1. GDP-mannose <=> GDP-4-dehydro-6-deoxy-D-mannose. GDP-mannose <=> GDP-4-dehydro-6-deoxy-D-mannose + H2O (R00888, EC 4.2.1.47). Catalysed by GDPmannose 4,6-dehydratase: Gmd (136415566).
2. GDP-4-dehydro-6-deoxy-D-mannose <=> GDP-L-fucose. GDP-L-fucose + NADP+ <=> GDP-4-dehydro-6-deoxy-D-mannose + NADPH + H+ (R05692, EC 1.1.1.271). Catalysed by GDP-L-fucose synthase: Gmer (136419284).

[Tetrahydrofolate biosynthesis, GTP => THF (module M00126, partly present)]
1. GTP <=> Formamidopyrimidine nucleoside triphosphate. Reaction R00428 (136414391, 136414544), as in step 1 of module M00842.
2. Formamidopyrimidine nucleoside triphosphate <=> 2,5-Diaminopyrimidine nucleoside triphosphate. Reaction R05046 (136414391, 136414544), as in step 2 of module M00842.
3. 2,5-Diaminopyrimidine nucleoside triphosphate <=> 2,5-Diamino-6-(5'-triphosphoryl-3',4'-trihydroxy-2'-oxopentyl)-amino-4-oxopyrimidine. Reaction R05048 (136414391, 136414544), as in step 3 of module M00842.
4. 2,5-Diamino-6-(5'-triphosphoryl-3',4'-trihydroxy-2'-oxopentyl)-amino-4-oxopyrimidine <=> 7,8-Dihydroneopterin 3'-triphosphate. Reaction R04639 (136414391, 136414544), as in step 4 of module M00842.
5. 7,8-Dihydroneopterin 3'-triphosphate <=> Dihydroneopterin phosphate. Reaction R04638. No gene is listed for this step.
6. Dihydroneopterin phosphate <=> 7,8-Dihydroneopterin. Reaction R04621. No gene is listed for this step.
Alternative to steps 5-6: 7,8-Dihydroneopterin 3'-triphosphate <=> 7,8-Dihydroneopterin. 7,8-Dihydroneopterin 3'-triphosphate + 3 H2O <=> 7,8-Dihydroneopterin + 3 Orthophosphate (R04620, EC 3.1.3.1). Catalysed by alkaline phosphatase: 136414979, 136416608, 136420066.
7. 7,8-Dihydroneopterin <=> 6-(Hydroxymethyl)-7,8-dihydropterin. Reaction R03504. No gene is listed for this step.
8. 6-(Hydroxymethyl)-7,8-dihydropterin <=> 6-Hydroxymethyl-7,8-dihydropterin diphosphate. ATP + 6-(Hydroxymethyl)-7,8-dihydropterin <=> AMP + 6-Hydroxymethyl-7,8-dihydropterin diphosphate (R03503, EC 2.7.6.3). Catalysed by 2-amino-4-hydroxy-6-hydroxymethyldihydropteridine diphosphokinase / dihydropteroate synthase: 136412467.
9. From the product of step 7: 6-(Hydroxymethyl)-7,8-dihydropterin <=> Dihydropteroate. 6-(Hydroxymethyl)-7,8-dihydropterin + 4-Aminobenzoate <=> Dihydropteroate + H2O (R03066, EC 2.5.1.15). Catalysed by 2-amino-4-hydroxy-6-hydroxymethyldihydropteridine diphosphokinase / dihydropteroate synthase: 136412467.
10. From the product of step 8: 6-Hydroxymethyl-7,8-dihydropterin diphosphate <=> Dihydropteroate. 6-Hydroxymethyl-7,8-dihydropterin diphosphate + 4-Aminobenzoate <=> Diphosphate + Dihydropteroate (R03067, EC 2.5.1.15). Catalysed by 2-amino-4-hydroxy-6-hydroxymethyldihydropteridine diphosphokinase / dihydropteroate synthase: 136412467.
11. Dihydropteroate <=> Dihydrofolate. ATP + Dihydropteroate + L-Glutamate <=> ADP + Orthophosphate + Dihydrofolate (R02237, EC 6.3.2.12, 6.3.2.17). Catalysed by folylpolyglutamate synthase: Fpgs1 (136420082); dihydrofolate synthase / folylpolyglutamate synthase: 136412410.
12. Dihydrofolate <=> Tetrahydrofolate. Tetrahydrofolate + NAD+ <=> Dihydrofolate + NADH + H+ (R00936, EC 1.5.1.3). Catalysed by dihydrofolate reductase: Dhfr (136411135). Alternatively: Tetrahydrofolate + NADP+ <=> Dihydrofolate + NADPH + H+ (R00939, EC 1.5.1.3). Catalysed by dihydrofolate reductase: Dhfr.

[Photorespiration (module M00532, partly present)]
1. D-Ribulose 1,5-bisphosphate <=> 2-Phosphoglycolate + 3-Phospho-D-glycerate. Reaction R03140. No gene is listed for this step.
2. 2-Phosphoglycolate <=> Glycolate. 2-Phosphoglycolate + H2O <=> Glycolate + Orthophosphate (R01334, EC 3.1.3.18). Catalysed by phosphoglycolate phosphatase: 136414039.
3. Glycolate + Oxygen <=> Glyoxylate + Hydrogen peroxide (R00475, EC 1.1.3.15). Catalysed by (S)-2-hydroxy-acid oxidase: Hao (136418529).
4. Hydrogen peroxide => Oxygen. 2 Hydrogen peroxide <=> Oxygen + 2 H2O (R00009, EC 1.11.1.6). Catalysed by catalase: 136413883, 136413884, 136413885, Cat (136414229).
5. From the product of step 3: Glyoxylate + L-Glutamate <=> 2-Oxoglutarate + Glycine. Glycine + 2-Oxoglutarate <=> Glyoxylate + L-Glutamate (R00372, EC 2.6.1.44). Catalysed by alanine-glyoxylate transaminase / (R)-3-amino-2-methylpropionate-pyruvate transaminase: 136415712; alanine-glyoxylate transaminase / serine-glyoxylate transaminase / serine-pyruvate transaminase: 136410083.
Alternative to step 5: Glyoxylate <=> Glycine. L-Alanine + Glyoxylate <=> Pyruvate + Glycine (R00369, EC 2.6.1.44). Catalysed by alanine-glyoxylate transaminase / (R)-3-amino-2-methylpropionate-pyruvate transaminase: 136415712; alanine-glyoxylate transaminase / serine-glyoxylate transaminase / serine-pyruvate transaminase: 136410083.
6. Glycine <=> L-Serine. Reaction R00945 (Shmt), as in step 1 of module M00141.
7. L-Serine + Glyoxylate <=> Hydroxypyruvate + Glycine (R00588, EC 2.6.1.45). Catalysed by alanine-glyoxylate transaminase / serine-glyoxylate transaminase / serine-pyruvate transaminase: 136410083.
8. Hydroxypyruvate <=> D-Glycerate. D-Glycerate + NAD+ <=> Hydroxypyruvate + NADH + H+ (R01388, EC 1.1.1.81). Catalysed by glyoxylate/hydroxypyruvate reductase: 136408687, 136409367, 136411910. Alternatively: D-Glycerate + NADP+ <=> Hydroxypyruvate + NADPH + H+ (R01392, EC 1.1.1.79, 1.1.1.81). Catalysed by glyoxylate/hydroxypyruvate reductase: 136408687, 136409367, 136411910.
9. D-Glycerate <=> 3-Phospho-D-glycerate. Reaction R01514. No gene is listed for this step.
10. From the product of step 7: Glycine <=> Ammonia. Reaction R01221 (136418756, 136412519, 136420079, 136410718, ppl), as in step 4 of module M00621.

[Methionine salvage pathway (module M00034, partly present)]
1. L-Methionine <=> S-Adenosyl-L-methionine. Reaction R00177 (136412402, Sam-S), as in step 1 of module M00035.
2. S-Adenosyl-L-methionine <=> S-Adenosylmethioninamine. S-Adenosyl-L-methionine + H+ <=> S-Adenosylmethioninamine + CO2 (R00178, EC 4.1.1.50). Catalysed by S-adenosylmethionine decarboxylase: SamDC (136418704).
3. S-Adenosylmethioninamine <=> 5'-Methylthioadenosine. S-Adenosylmethioninamine + Putrescine <=> 5'-Methylthioadenosine + Spermidine (R01920, EC 2.5.1.16). Catalysed by spermidine synthase: SpdS (136419409).
4. 5'-Methylthioadenosine <=> 5-Methylthio-D-ribose. Reaction R01401. No gene is listed for this step.
5. 5-Methylthio-D-ribose <=> S-Methyl-5-thio-D-ribose 1-phosphate. Reaction R04143. No gene is listed for this step.
Alternative to steps 4-5: 5'-Methylthioadenosine <=> S-Methyl-5-thio-D-ribose 1-phosphate. 5'-Methylthioadenosine + Orthophosphate <=> Adenine + S-Methyl-5-thio-D-ribose 1-phosphate (R01402, EC 2.4.2.28). Catalysed by 5'-methylthioadenosine phosphorylase: 136413894, 136416264.
6. S-Methyl-5-thio-D-ribose 1-phosphate <=> S-Methyl-5-thio-D-ribulose 1-phosphate (R04420, EC 5.3.1.23). Catalysed by methylthioribose-1-phosphate isomerase: 136417455.
7. S-Methyl-5-thio-D-ribulose 1-phosphate <=> 2,3-Diketo-5-methylthiopentyl-1-phosphate. S-Methyl-5-thio-D-ribulose 1-phosphate <=> 2,3-Diketo-5-methylthiopentyl-1-phosphate + H2O (R07392, EC 4.2.1.109). Catalysed by methylthioribulose-1-phosphate dehydratase: 136409268.
8. 2,3-Diketo-5-methylthiopentyl-1-phosphate <=> 2-Hydroxy-3-keto-5-methylthiopentenyl-1-phosphate. Reaction R07393. No gene is listed for this step.
9. 2-Hydroxy-3-keto-5-methylthiopentenyl-1-phosphate <=> 1,2-Dihydroxy-5-(methylthio)pent-1-en-3-one. Reaction R07394. No gene is listed for this step.
10. 1,2-Dihydroxy-5-(methylthio)pent-1-en-3-one <=> 4-Methylthio-2-oxobutanoic acid. 1,2-Dihydroxy-5-(methylthio)pent-1-en-3-one + Oxygen <=> 4-Methylthio-2-oxobutanoic acid + Formate (R07364, EC 1.13.11.54). Catalysed by 1,2-dihydroxy-3-keto-5-methylthiopentene dioxygenase: Adi1 (136412701), 136412710.
11. 4-Methylthio-2-oxobutanoic acid <=> L-Methionine. 4-Methylthio-2-oxobutanoic acid + L-Glutamate <=> L-Methionine + 2-Oxoglutarate (R07396, EC 2.6.1.5). Catalysed by tyrosine aminotransferase: Tat.

[GPI-anchor biosynthesis, core oligosaccharide (module M00065, partly present)]
1. 1-Phosphatidyl-D-myo-inositol <=> (GlcNAc)1 (Ino-P)1. UDP-N-acetyl-D-glucosamine + 1-Phosphatidyl-D-myo-inositol <=> UDP + G00143 (R05916, EC 2.4.1.198). Catalysed by phosphatidylinositol N-acetylglucosaminyltransferase subunit A: PIG-A (136417071); phosphatidylinositol N-acetylglucosaminyltransferase subunit H: 136410837; phosphatidylinositol N-acetylglucosaminyltransferase subunit C: PIG-C (136414919); phosphatidylinositol N-acetylglucosaminyltransferase subunit Q: PIG-Q (136419356).
2. (GlcNAc)1 (Ino-P)1 <=> (GlcN)1 (Ino-P)1. G00143 + H2O <=> G00144 + Acetate (R05917, EC 3.5.1.89). Catalysed by N-acetylglucosaminylphosphatidylinositol deacetylase: PIG-L (136415162).
3. (GlcN)1 (Ino-P)1 <=> (GlcN)1 (Ino(acyl)-P)1. G00144 + Palmitoyl-CoA <=> G00145 + CoA (R05918, EC 2.3.-.-). Catalysed by glucosaminylphosphatidylinositol acyltransferase: 136411141.
4. (GlcN)1 (Ino(acyl)-P)1 <=> (GlcN)1 (Ino(acyl)-P)1 (Man)1. Dolichyl phosphate D-mannose + G00145 <=> Dolichyl phosphate + G00146 (R05919, EC 2.4.1.-). Catalysed by GPI mannosyltransferase 1 subunit M: PIG-M (136414255); GPI mannosyltransferase 1 subunit X: PIG-X (136419664).
5. (GlcN)1 (Ino(acyl)-P)1 (Man)1 <=> (GlcN)1 (Ino(acyl)-P)1 (Man)2. G00146 + Dolichyl phosphate D-mannose <=> G13128 + Dolichyl phosphate (R12350, EC 2.4.1.-). Catalysed by GPI mannosyltransferase 2: PIG-V (136411599).
6. (GlcN)1 (Ino(acyl)-P)1 (Man)2 <=> (GlcN)1 (Ino(acyl)-P)1 (Man)2 (EtN)1 (P)1. Reaction R12351. No gene is listed for this step.
7. (GlcN)1 (Ino(acyl)-P)1 (Man)2 (EtN)1 (P)1 <=> (GlcN)1 (Ino(acyl)-P)1 (Man)3 (EtN)1 (P)1. Dolichyl phosphate D-mannose + G00148 <=> Dolichyl phosphate + G00149 (R05922, EC 2.4.1.-). Catalysed by GPI mannosyltransferase 3: PIG-B (136408108).
8. (GlcN)1 (Ino(acyl)-P)1 (Man)3 (EtN)1 (P)1 <=> (GlcN)1 (Ino(acyl)-P)1 (Man)3 (EtN)2 (P)2. Phosphatidylethanolamine + G00149 <=> 1,2-Diacyl-sn-glycerol + G13044 (R08107, EC 2.7.-.-). Catalysed by GPI ethanolamine phosphate transferase 2/3 subunit F: PIG-F (136415494); GPI ethanolamine phosphate transferase 3 subunit O: PIG-O (136410791).
9. (GlcN)1 (Ino(acyl)-P)1 (Man)3 (EtN)2 (P)2 <=> (GlcN)1 (Ino(acyl)-P)1 (Man)3 (EtN)3 (P)3. Phosphatidylethanolamine + G13044 <=> 1,2-Diacyl-sn-glycerol + G13152 (R12702, EC 2.7.-.-). Catalysed by GPI ethanolamine phosphate transferase 2/3 subunit F: PIG-F; ethanolamine phosphate transferase 2 subunit G: 136414749.

[Heparan sulfate degradation (module M00078, partly present)]
1. Heparan sulfate <=> (GlcA)2 (GlcN)1 (GlcNAc)1 (LIdoA)1 (S)4. Heparan sulfate + H2O <=> Heparan sulfate + G13034 (R07811, EC 3.2.1.166). Catalysed by heparanase: 136411428, 136412991.
2. (GlcA)2 (GlcN)1 (GlcNAc)1 (LIdoA)1 (S)4 <=> (GlcA)2 (GlcN)1 (GlcNAc)1 (LIdoA)1 (S)3. G13034 + H2O <=> G13035 + Sulfate (R07812, EC 3.1.6.13). Catalysed by iduronate 2-sulfatase: Ids (136409085).
3. (GlcA)2 (GlcN)1 (GlcNAc)1 (LIdoA)1 (S)3 <=> (GlcA)2 (GlcN)1 (GlcNAc)1 (S)3. Reaction R07813. No gene is listed for this step.
4. (GlcA)2 (GlcN)1 (GlcNAc)1 (S)3 <=> (GlcA)2 (GlcN)1 (GlcNAc)1 (S)2. G13036 + H2O <=> G13037 + Sulfate (R07814, EC 3.10.1.1). Catalysed by N-sulfoglucosamine sulfohydrolase: Sgsh (136409670).
5. (GlcA)2 (GlcN)1 (GlcNAc)1 (S)2 <=> (GlcA)2 (GlcNAc)2 (S)2. Acetyl-CoA + G13037 <=> CoA + G13038 (R07815, EC 2.3.1.78). Catalysed by heparan-alpha-glucosaminide N-acetyltransferase: Hgsnat (136411869), 136415508.
6. (GlcA)2 (GlcNAc)2 (S)2 <=> (GlcA)2 (GlcNAc)1 (S)2. G13038 + H2O <=> G13039 + N-Acetyl-D-glucosamine (R07816, EC 3.2.1.50). Catalysed by alpha-N-acetylglucosaminidase: Naglu (136413913).
7. (GlcA)2 (GlcNAc)1 (S)2 <=> (GlcA)2 (GlcNAc)1 (S)1. Reaction R07817. No gene is listed for this step.
8. (GlcA)2 (GlcNAc)1 (S)1 <=> (GlcA)1 (GlcNAc)1 (S)1. G13040 + H2O <=> G09660 + D-Glucuronate (R07818, EC 3.2.1.31). Catalysed by beta-glucuronidase: 136408270, 136410243.
9. (GlcA)1 (GlcNAc)1 (S)1 <=> (GlcA)1 (GlcNAc)1. G09660 + H2O <=> G02632 + Sulfate (R07819, EC 3.1.6.14). Catalysed by N-acetylglucosamine-6-sulfatase: 136419559.

[De novo pyrimidine biosynthesis, glutamine (+ PRPP) => UMP (module M00051, partly present)]
1. L-Glutamine <=> Carbamoyl phosphate. 2 ATP + L-Glutamine + HCO3- + H2O <=> 2 ADP + Orthophosphate + L-Glutamate + Carbamoyl phosphate (R00575, EC 6.3.5.5). Catalysed by carbamoyl-phosphate synthase large subunit: 136412490; carbamoyl-phosphate synthase / aspartate carbamoyltransferase / dihydroorotase: rudimentary (136409796).
2. Carbamoyl phosphate <=> N-Carbamoyl-L-aspartate. Carbamoyl phosphate + L-Aspartate <=> Orthophosphate + N-Carbamoyl-L-aspartate (R01397, EC 2.1.3.2). Catalysed by carbamoyl-phosphate synthase / aspartate carbamoyltransferase / dihydroorotase: rudimentary.
3. N-Carbamoyl-L-aspartate <=> (S)-Dihydroorotate. (S)-Dihydroorotate + H2O <=> N-Carbamoyl-L-aspartate (R01993, EC 3.5.2.3). Catalysed by carbamoyl-phosphate synthase / aspartate carbamoyltransferase / dihydroorotase: rudimentary.
4. (S)-Dihydroorotate <=> Orotate. (S)-Dihydroorotate + Quinone <=> Orotate + Hydroquinone (R01868, EC 1.3.5.2). Catalysed by dihydroorotate dehydrogenase: 136412473, 136412828, 136413179, 136416819.
5. Orotate + 5-Phospho-alpha-D-ribose 1-diphosphate <=> Orotidine 5'-phosphate. Orotidine 5'-phosphate + Diphosphate <=> Orotate + 5-Phospho-alpha-D-ribose 1-diphosphate (R01870, EC 2.4.2.10). Catalysed by uridine monophosphate synthetase: 136416937.
6. Orotidine 5'-phosphate <=> UMP. Orotidine 5'-phosphate <=> UMP + CO2 (R00965, EC 4.1.1.23). Catalysed by uridine monophosphate synthetase: 136416937.

[beta-Oxidation, peroxisome, tri/dihydroxycholestanoyl-CoA => choloyl/chenodeoxycholoyl-CoA (module M00862, partly present)]
1. (25S)-3alpha,7alpha,12alpha-Trihydroxy-5beta-cholestan-26-oyl-CoA <=> (24E)-3alpha,7alpha,12alpha-Trihydroxy-5beta-cholest-24-enoyl-CoA. Reaction R08735. No gene is listed for this step.
2. (24E)-3alpha,7alpha,12alpha-Trihydroxy-5beta-cholest-24-enoyl-CoA <=> (24R,25R)-3alpha,7alpha,12alpha,24-Tetrahydroxy-5beta-cholestanoyl-CoA. (24R,25R)-3alpha,7alpha,12alpha,24-Tetrahydroxy-5beta-cholestanoyl-CoA <=> (24E)-3alpha,7alpha,12alpha-Trihydroxy-5beta-cholest-24-enoyl-CoA + H2O (R04813, EC 4.2.1.107). Catalysed by (3R)-3-hydroxyacyl-CoA dehydrogenase / 3a,7a,12a-trihydroxy-5b-cholest-24-enoyl-CoA hydratase / enoyl-CoA hydratase 2: 136419585.
3. (24R,25R)-3alpha,7alpha,12alpha,24-Tetrahydroxy-5beta-cholestanoyl-CoA <=> 3alpha,7alpha,12alpha-Trihydroxy-5beta-24-oxocholestanoyl-CoA. (24R,25R)-3alpha,7alpha,12alpha,24-Tetrahydroxy-5beta-cholestanoyl-CoA + NAD+ <=> 3alpha,7alpha,12alpha-Trihydroxy-5beta-24-oxocholestanoyl-CoA + NADH + H+ (R04812, EC 1.1.1.-). Catalysed by (3R)-3-hydroxyacyl-CoA dehydrogenase / 3a,7a,12a-trihydroxy-5b-cholest-24-enoyl-CoA hydratase / enoyl-CoA hydratase 2: 136419585.
4. 3alpha,7alpha,12alpha-Trihydroxy-5beta-24-oxocholestanoyl-CoA <=> Choloyl-CoA. Propanoyl-CoA + Choloyl-CoA <=> CoA + 3alpha,7alpha,12alpha-Trihydroxy-5beta-24-oxocholestanoyl-CoA (R03719, EC 2.3.1.176). Catalysed by sterol carrier protein 2: ScpX.
5. New starting compound: (25S)-3alpha,7alpha-Dihydroxy-5beta-cholestanoyl-CoA <=> (24E)-3alpha,7alpha-Dihydroxy-5beta-cholest-24-enoyl-CoA. Reaction R08740. No gene is listed for this step.
6. (24E)-3alpha,7alpha-Dihydroxy-5beta-cholest-24-enoyl-CoA <=> (24R,25R)-3alpha,7alpha,24-Trihydroxy-5beta-cholestanoyl-CoA. (24E)-3alpha,7alpha-Dihydroxy-5beta-cholest-24-enoyl-CoA + H2O <=> (24R,25R)-3alpha,7alpha,24-Trihydroxy-5beta-cholestanoyl-CoA (R04809, EC 4.2.1.107). Catalysed by (3R)-3-hydroxyacyl-CoA dehydrogenase / 3a,7a,12a-trihydroxy-5b-cholest-24-enoyl-CoA hydratase / enoyl-CoA hydratase 2: 136419585.
7. (24R,25R)-3alpha,7alpha,24-Trihydroxy-5beta-cholestanoyl-CoA <=> 3alpha,7alpha-Dihydroxy-5beta-24-oxocholestanoyl-CoA. (24R,25R)-3alpha,7alpha,24-Trihydroxy-5beta-cholestanoyl-CoA + NAD+ <=> 3alpha,7alpha-Dihydroxy-5beta-24-oxocholestanoyl-CoA + NADH + H+ (R04810, EC 1.1.1.-). Catalysed by (3R)-3-hydroxyacyl-CoA dehydrogenase / 3a,7a,12a-trihydroxy-5b-cholest-24-enoyl-CoA hydratase / enoyl-CoA hydratase 2: 136419585.
8. 3alpha,7alpha-Dihydroxy-5beta-24-oxocholestanoyl-CoA <=> Chenodeoxycholoyl-CoA. Propanoyl-CoA + Chenodeoxycholoyl-CoA <=> CoA + 3alpha,7alpha-Dihydroxy-5beta-24-oxocholestanoyl-CoA (R04811, EC 2.3.1.176). Catalysed by sterol carrier protein 2: ScpX.

[Heme biosynthesis, bacteria, glutamyl-tRNA => coproporphyrin III => heme (module M00926, partly present)]
1. L-Glutamyl-tRNA(Glu) <=> (S)-4-Amino-5-oxopentanoate. Reaction R04109. No gene is listed for this step.
2. (S)-4-Amino-5-oxopentanoate <=> 5-Aminolevulinate. Reaction R02272. No gene is listed for this step.
3. 5-Aminolevulinate <=> Porphobilinogen. Reaction R00036 (Pbgs), as in step 2 of module M00868.
4. Porphobilinogen <=> Hydroxymethylbilane. Reaction R00084 (l(3)02640), as in step 3 of module M00868.
5. Hydroxymethylbilane <=> Uroporphyrinogen III. Reaction R03165 (136416346), as in step 4 of module M00868.
6. Uroporphyrinogen III <=> Coproporphyrinogen III. Reaction R03197 (Urod), as in step 5 of module M00868.
7. Coproporphyrinogen III <=> Coproporphyrin III. Coproporphyrinogen III + 3 Oxygen <=> Coproporphyrin III + 3 Hydrogen peroxide (R04178, EC 1.3.3.15). Catalysed by protoporphyrinogen/coproporphyrinogen III oxidase: Ppox.
8. Coproporphyrin III <=> Fe-coproporphyrin III. Fe-coproporphyrin III + 2 H+ <=> Coproporphyrin III + Fe2+ (R11329, EC 4.99.1.9). Catalysed by protoporphyrin/coproporphyrin ferrochelatase: FeCH.
9. Fe-coproporphyrin III <=> Heme. Reaction R11522. No gene is listed for this step.

[N-glycan biosynthesis, complex type (module M00075, partly present)]
1. (GlcNAc)3 (Man)5 (Asn)1 <=> (GlcNAc)3 (Man)3 (Asn)1. G00013 + 2 H2O <=> G00014 + 2 alpha-D-Mannose (R05984, EC 3.2.1.114). Catalysed by alpha-mannosidase II: alpha-Man-IIa (136419647).
2. (GlcNAc)3 (Man)3 (Asn)1 <=> (GlcNAc)4 (Man)3 (Asn)1. UDP-N-acetyl-D-glucosamine + G00014 <=> UDP + G00015 (R05985, EC 2.4.1.143). Catalysed by alpha-1,6-mannosyl-glycoprotein beta-1,2-N-acetylglucosaminyltransferase: Mgat2 (136417262).
3. (GlcNAc)4 (Man)3 (Asn)1 <=> (GlcNAc)5 (Man)3 (Asn)1. UDP-N-acetyl-D-glucosamine + G00015 <=> UDP + G00019 (R05986, EC 2.4.1.144). Catalysed by beta-1,4-mannosyl-glycoprotein beta-1,4-N-acetylglucosaminyltransferase: Mgat3 (136416049).
4. From the product of step 2: (GlcNAc)4 (Man)3 (Asn)1 <=> (GlcNAc)5 (Man)3 (Asn)1. UDP-N-acetyl-D-glucosamine + G00015 <=> UDP + G00020 (R05987, EC 2.4.1.145). Catalysed by alpha-1,3-mannosylglycoprotein beta-1,4-N-acetylglucosaminyltransferase A/B: Mgat4a (136417988).
5. (GlcNAc)5 (Man)3 (Asn)1 <=> (GlcNAc)6 (Man)3 (Asn)1. Reaction R05991. No gene is listed for this step.
6. (GlcNAc)6 (Man)3 (Asn)1 <=> (GlcNAc)7 (Man)3 (Asn)1. Reaction R05992. No gene is listed for this step.
7. From the product of step 2: (GlcNAc)4 (Man)3 (Asn)1 <=> Core fucose. GDP-L-fucose + G00015 <=> GDP + Core fucose (R05988, EC 2.4.1.68). Catalysed by glycoprotein 6-alpha-L-fucosyltransferase: FucT6 (136413033).
8. Core fucose <=> (Gal)2 (GlcNAc)4 (LFuc)1 (Man)3 (Asn)1. Reaction R05989. No gene is listed for this step.
9. (Gal)2 (GlcNAc)4 (LFuc)1 (Man)3 (Asn)1 <=> DS 3. Reaction R05990. No gene is listed for this step.

[NAD biosynthesis, tryptophan => quinolinate => NAD (module M00912, partly present)]
1. L-Tryptophan <=> L-Formylkynurenine. L-Tryptophan + Oxygen <=> L-Formylkynurenine (R00678, EC 1.13.11.11). Catalysed by tryptophan 2,3-dioxygenase: vermilion (136413120).
2. L-Formylkynurenine <=> L-Kynurenine. L-Formylkynurenine + H2O <=> Formate + L-Kynurenine (R01959, EC 3.5.1.9). Catalysed by arylformamidase: KFase (136419220).
3. L-Kynurenine <=> 3-Hydroxy-L-kynurenine. L-Kynurenine + Oxygen + NADPH + H+ <=> 3-Hydroxy-L-kynurenine + NADP+ + H2O (R01960, EC 1.14.13.9). Catalysed by kynurenine 3-monooxygenase: cn (136410215).
4. 3-Hydroxy-L-kynurenine <=> 3-Hydroxyanthranilate. Reaction R02668. No gene is listed for this step.
5. 3-Hydroxyanthranilate <=> 2-Amino-3-carboxymuconate semialdehyde. Reaction R02665. No gene is listed for this step.
6. 2-Amino-3-carboxymuconate semialdehyde <=> Quinolinate. Quinolinate + H2O <=> 2-Amino-3-carboxymuconate semialdehyde (R04293). Non-enzymatic.
7. Quinolinate <=> Nicotinate D-ribonucleotide. Reaction R03348. No gene is listed for this step.
8. Nicotinate D-ribonucleotide <=> Deamino-NAD+. ATP + Nicotinate D-ribonucleotide <=> Diphosphate + Deamino-NAD+ (R03005, EC 2.7.7.1, 2.7.7.18). Catalysed by nicotinamide mononucleotide adenylyltransferase: Nmnat (136416710).
9. Deamino-NAD+ <=> NAD+. ATP + Deamino-NAD+ + L-Glutamine + H2O <=> AMP + Diphosphate + NAD+ + L-Glutamate (R00257, EC 6.3.5.1). Catalysed by NAD+ synthase (glutamine-hydrolysing): Nadsyn (136416162).

[Juvenile hormone biosynthesis, insects, farnesyl-PP => juvenile hormone III (module M01047, partly present)]
1. trans,trans-Farnesyl diphosphate <=> (2E,6E)-Farnesol. trans,trans-Farnesyl diphosphate + 2 H2O <=> (2E,6E)-Farnesol + 2 Orthophosphate (R08144, EC 3.1.3.-). Catalysed by farnesyl diphosphate phosphatase: 136409572, 136414063, 136418696, 136418701.
2. (2E,6E)-Farnesol <=> 2-trans,6-trans-Farnesal. (2E,6E)-Farnesol + NADP+ <=> 2-trans,6-trans-Farnesal + NADPH + H+ (R03264, EC 1.1.1.216). Catalysed by NADP+-dependent farnesol dehydrogenase: 136409471, 136409541, 136412358, 136412767, 136417395, 136419624.
3. 2-trans,6-trans-Farnesal <=> Farnesoic acid. 2-trans,6-trans-Farnesal + NAD+ + H2O <=> Farnesoic acid + NADH + H+ (R08146, EC 1.2.1.3). Catalysed by aldehyde dehydrogenase (NAD+): 136408824, 136412889, Aldh (136412909), 136414101, 136418304.
4. Farnesoic acid <=> Methyl farnesoate. Farnesoic acid + S-Adenosyl-L-methionine <=> Methyl farnesoate + S-Adenosyl-L-homocysteine (R08147, EC 2.1.1.325). Catalysed by juvenile hormone-III synthase: jhamt (136408393).
5. Methyl farnesoate <=> Juvenile hormone III. Reaction R08148. No gene is listed for this step.
6. From the product of step 3: Farnesoic acid <=> Juvenile hormone III acid. Reaction R10925. No gene is listed for this step.
7. Juvenile hormone III acid <=> Juvenile hormone III. Juvenile hormone III acid + S-Adenosyl-L-methionine <=> Juvenile hormone III + S-Adenosyl-L-homocysteine (R08151, EC 2.1.1.325). Catalysed by juvenile hormone-III synthase: jhamt.

[Catecholamine biosynthesis, tyrosine => dopamine => noradrenaline => adrenaline (module M00042, partly present)]
1. L-Tyrosine <=> 3,4-Dihydroxy-L-phenylalanine. L-Tyrosine + Oxygen <=> 3,4-Dihydroxy-L-phenylalanine + H2O (R00731, EC 1.14.18.1). Catalysed by tyrosinase: PPO2 (136418084). Alternatively: Tetrahydrobiopterin + L-Tyrosine + Oxygen <=> 3,4-Dihydroxy-L-phenylalanine + Dihydrobiopterin + H2O (R01815, EC 1.14.16.2). Catalysed by tyrosine 3-monooxygenase: ple (136411283).
2. 3,4-Dihydroxy-L-phenylalanine <=> Dopamine. 3,4-Dihydroxy-L-phenylalanine <=> Dopamine + CO2 (R02080, EC 4.1.1.28). Catalysed by aromatic-L-amino-acid/L-tryptophan decarboxylase: 136408988, 136408989, 136409311.
3. Dopamine <=> L-Noradrenaline. Dopamine + 2 Ascorbate + Oxygen <=> L-Noradrenaline + 2 Monodehydroascorbate + H2O (R02535, EC 1.14.17.1). Catalysed by dopamine beta-monooxygenase: Tbh (136411037).
4. L-Noradrenaline <=> L-Adrenaline. Reaction R02533. No gene is listed for this step.

[C4-dicarboxylic acid cycle, NAD - malic enzyme type (module M00171, partly present)]
1. Phosphoenolpyruvate <=> Oxaloacetate. Reaction R00345. No gene is listed for this step.
2. Oxaloacetate <=> L-Aspartate. L-Aspartate + 2-Oxoglutarate <=> Oxaloacetate + L-Glutamate (R00355, EC 2.6.1.1). Catalysed by aspartate aminotransferase: 136412447; aspartate aminotransferase, cytoplasmic: Got1; aspartate aminotransferase, mitochondrial: Got2.
3. L-Aspartate <=> Oxaloacetate. Reaction R00355 (136412447, Got1, Got2), as in step 2 of module M00171.
4. Oxaloacetate <=> (S)-Malate. Reaction R00342 (Mdh1, Mdh2), as in step 10 of module M00009.
5. (S)-Malate <=> Pyruvate. Reaction R00214. No gene is listed for this step.
6. Pyruvate <=> L-Alanine. L-Alanine + 2-Oxoglutarate <=> Pyruvate + L-Glutamate (R00258, EC 2.6.1.2). Catalysed by alanine transaminase: 136411917.
7. L-Alanine <=> Pyruvate. Reaction R00258 (136411917), as in step 6 of module M00171.
8. Pyruvate <=> Phosphoenolpyruvate. Reaction R00206 (136412495), as in step 2 of module M00169.

[Lipoic acid biosynthesis, plants and bacteria, octanoyl-ACP => dihydrolipoyl-E2/H (module M00881, partly present)]
1. Octanoyl-[acp] <=> [Lipoyl-carrier protein E2]-N6-octanoyl-L-lysine. Octanoyl-[acp] + Lipoyl-carrier protein E2 <=> [Lipoyl-carrier protein E2]-N6-octanoyl-L-lysine + Acyl-carrier protein (R12427, EC 2.3.1.181). Catalysed by lipoyltransferase 1: 136409587, 136411978.
2. [Lipoyl-carrier protein E2]-N6-octanoyl-L-lysine <=> Enzyme N6-(dihydrolipoyl)lysine. [Lipoyl-carrier protein E2]-N6-octanoyl-L-lysine + [Fe-S] cluster scaffold protein carrying a [4Fe-4S]2+ cluster + 2 S-Adenosyl-L-methionine + 2 Reduced [2Fe-2S] ferredoxin + 8 H+ <=> Enzyme N6-(dihydrolipoyl)lysine + [Fe-S] cluster scaffold protein + 2 Hydrogen sulfide + 4 Fe2+ + 2 L-Methionine + 2 5'-Deoxyadenosine + 2 Oxidized [2Fe-2S] ferredoxin (R12423, EC 2.8.1.8). Catalysed by lipoyl synthase: Las.
3. From the substrate of step 1: Octanoyl-[acp] <=> [Glycine cleavage system H]-N6-octanoyl-L-lysine. Reaction R12428 (Lipt2), as in step 1 of module M00883.
4. [Glycine cleavage system H]-N6-octanoyl-L-lysine <=> Dihydrolipoylprotein. Reaction R12424 (Las), as in step 2 of module M00883.

[Ornithine-ammonia cycle (module M00978, partly present)]
1. Ammonia <=> L-Glutamine. ATP + L-Glutamate + Ammonia <=> ADP + Orthophosphate + L-Glutamine (R00253, EC 6.3.1.2). Catalysed by glutamine synthetase: Gs2 (136415679).
2. L-Glutamine <=> Carbamoyl phosphate. Reaction R00575 (136412490, rudimentary), as in step 1 of module M00051.
3. Carbamoyl phosphate <=> L-Citrulline. Reaction R01398. No gene is listed for this step.
4. L-Citrulline <=> N-(L-Arginino)succinate. ATP + L-Citrulline + L-Aspartate <=> AMP + Diphosphate + N-(L-Arginino)succinate (R01954, EC 6.3.4.5). Catalysed by argininosuccinate synthase: Ass (136410387).
5. N-(L-Arginino)succinate <=> L-Arginine. N-(L-Arginino)succinate <=> Fumarate + L-Arginine (R01086, EC 4.3.2.1). Catalysed by argininosuccinate lyase: Argl (136409994).
6. L-Arginine <=> CO2 + Ammonia. Reaction R13308. No gene is listed for this step.

[Inositol phosphate metabolism, Ins(1,3,4,5)P4 => Ins(1,3,4)P3 => myo-inositol (module M00131, partly present)]
1. 1D-myo-Inositol 1,3,4,5-tetrakisphosphate <=> 1D-myo-Inositol 1,3,4-trisphosphate. 1D-myo-Inositol 1,3,4,5-tetrakisphosphate + H2O <=> 1D-myo-Inositol 1,3,4-trisphosphate + Orthophosphate (R03430, EC 3.1.3.56). Catalysed by inositol polyphosphate 5-phosphatase INPP5A: 5PtaseI (136413419); inositol polyphosphate 5-phosphatase INPP5J/K: 136419457.
2. 1D-myo-Inositol 1,3,4-trisphosphate <=> D-myo-Inositol 3,4-bisphosphate. 1D-myo-Inositol 1,3,4-trisphosphate + H2O <=> D-myo-Inositol 3,4-bisphosphate + Orthophosphate (R03427, EC 3.1.3.57). Catalysed by inositol polyphosphate 1-phosphatase: Ipp (136415925).
3. D-myo-Inositol 3,4-bisphosphate <=> 1D-myo-Inositol 3-phosphate. Reaction R04372. No gene is listed for this step.
4. 1D-myo-Inositol 3-phosphate <=> myo-Inositol. 1D-myo-Inositol 3-phosphate + H2O <=> myo-Inositol + Orthophosphate (R01187, EC 3.1.3.25). Catalysed by myo-inositol-1(or 4)-monophosphatase: 136411923, 136415941, 136415942, 136415943, 136415944.

[Dermatan sulfate degradation (module M00076, partly present)]
1. Dermatan sulfate <=> (GalNAc)2 (GlcA)1 (LIdoA)1 (S)3. Reaction R07820. No gene is listed for this step.
2. (GalNAc)2 (GlcA)1 (LIdoA)1 (S)3 <=> (GalNAc)2 (GlcA)1 (LIdoA)1 (S)2. G13041 + H2O <=> G13042 + Sulfate (R07821, EC 3.1.6.13). Catalysed by iduronate 2-sulfatase: Ids.
3. (GalNAc)2 (GlcA)1 (LIdoA)1 (S)2 <=> (GalNAc)2 (GlcA)1 (S)2. Reaction R07822. No gene is listed for this step.
4. (GalNAc)2 (GlcA)1 (S)2 <=> (GalNAc)2 (GlcA)1 (S)1. G12336 + H2O <=> G13043 + Sulfate (R07823, EC 3.1.6.12). Catalysed by arylsulfatase B: 136412758, 136416137.
5. (GalNAc)2 (GlcA)1 (S)1 <=> DWA-2. G13043 + H2O <=> DWA-2 + N-Acetylgalactosamine (R07824, EC 3.2.1.35). Catalysed by hyaluronoglucosaminidase: 136415236.

[Keratan sulfate degradation (module M00079, partly present)]
1. Keratan sulfate <=> (Gal)2 (GlcNAc)2 (S)3. Reaction R07805. No gene is listed for this step.
2. (Gal)2 (GlcNAc)2 (S)3 <=> (Gal)2 (GlcNAc)2 (S)2. Reaction R07806. No gene is listed for this step.
3. (Gal)2 (GlcNAc)2 (S)2 <=> (Gal)1 (GlcNAc)2 (S)2. Reaction R07807. No gene is listed for this step.
4. (Gal)1 (GlcNAc)2 (S)2 <=> (Gal)1 (GlcNAc)2 (S)1. G13073 + H2O <=> G13074 + Sulfate (R07808, EC 3.1.6.14). Catalysed by N-acetylglucosamine-6-sulfatase: 136419559.
5. (Gal)1 (GlcNAc)2 (S)1 <=> (Gal)1 (GlcNAc)1 (S)1. G13074 + H2O <=> G01391 + N-Acetyl-D-glucosamine (R07809, EC 3.2.1.52). Catalysed by hexosaminidase: 136410876, 136410928, 136415167, Hexo1 (136420123).
Alternative to steps 4-5: (Gal)1 (GlcNAc)2 (S)2 <=> (Gal)1 (GlcNAc)1 (S)1. G13073 + H2O <=> G01391 + N-Acetyl-D-glucosamine 6-sulfate (R07810, EC 3.2.1.52). Catalysed by hexosaminidase: 136410876, 136410928, 136415167, Hexo1.

[Glycogen biosynthesis, glucose-1P => glycogen/starch (module M00854, partly present)]
1. D-Glucose 1-phosphate <=> UDP-glucose. Reaction R00289 (UGP), as in step 3 of module M00549.
2. UDP-glucose <=> Amylose. UDP-glucose + Amylose <=> UDP + Amylose (R00292, EC 2.4.1.11). Catalysed by glycogen synthase: GlyS (136416392).
3. From the substrate of step 1: D-Glucose 1-phosphate <=> ADP-glucose. Reaction R00948. No gene is listed for this step.
4. ADP-glucose <=> Amylose. Reaction R02421. No gene is listed for this step.
5. Amylose <=> Starch (R02110, EC 2.4.1.18). Catalysed by 1,4-alpha-glucan branching enzyme: AGBE (136409517).

[Molting hormone biosynthesis, insects, 2,22,25-trideoxyecdysone => ecdysone => 20-hydroxyecdysone (module M01013, partly present)]
1. 2,22,25-Trideoxyecdysone <=> 2,22-Dideoxyecdysone (R08133, EC 1.14.-.-). Catalysed by ecdysteroid 25-hydroxylase: phtm (136408997).
